A KEGG organism pathway
Organism: Streptomyces cavourensis (Prokaryotes > Bacteria > Actinomycetota > Streptomyces)
Derived from the reference map by orthology, which does not show that the pathway is active here.

Reactions
trans-Cinnamate => cis-3-(3-Carboxyethenyl)-3,5-cyclohexadiene-1,2-diol. trans-Cinnamate + Oxygen + NADH + H+ <=> cis-3-(3-Carboxyethenyl)-3,5-cyclohexadiene-1,2-diol + NAD+ (R06783, EC 1.14.12.19). Catalysed by 3-phenylpropionate/trans-cinnamate dioxygenase ferredoxin reductase component: CVT27_07225, CVT27_08880; 3-phenylpropionate/trans-cinnamate dioxygenase ferredoxin component: CVT27_06210.
trans-3-Hydroxycinnamate => trans-2,3-Dihydroxycinnamate. trans-3-Hydroxycinnamate + Oxygen + NADH + H+ <=> trans-2,3-Dihydroxycinnamate + H2O + NAD+ (R06787, EC 1.14.13.127). Catalysed by 3-(3-hydroxy-phenyl)propionate hydroxylase: CVT27_26150.
4-Methylbenzyl alcohol => p-Tolualdehyde. 4-Methylbenzyl alcohol + NAD+ <=> p-Tolualdehyde + NADH + H+ (R05282, EC 1.1.1.90). Catalysed by aryl-alcohol dehydrogenase: CVT27_32585.
2-Methylbenzyl alcohol => 2-Methylbenzaldehyde. 2-Methylbenzyl alcohol + NAD+ <=> 2-Methylbenzaldehyde + NADH + H+ (R05348, EC 1.1.1.90). Catalysed by aryl-alcohol dehydrogenase: CVT27_32585.
3-Methylbenzyl alcohol => 3-Methylbenzaldehyde. 3-Methylbenzyl alcohol + NAD+ <=> 3-Methylbenzaldehyde + NADH + H+ (R05347, EC 1.1.1.90). Catalysed by aryl-alcohol dehydrogenase: CVT27_32585.
2-Oxo-2,3-dihydrofuran-5-acetate => 3-Oxoadipate. 2-Oxo-2,3-dihydrofuran-5-acetate + H2O <=> 3-Oxoadipate (R02991, EC 3.1.1.24). Catalysed by 3-oxoadipate enol-lactonase: CVT27_28815; 3-oxoadipate enol-lactonase / 4-carboxymuconolactone decarboxylase: CVT27_28535.
Benzyl alcohol => Benzaldehyde. Benzyl alcohol + NAD+ <=> Benzaldehyde + NADH + H+ (R01763, EC 1.1.1.90). Catalysed by aryl-alcohol dehydrogenase: CVT27_32585.
2-Carboxy-2,5-dihydro-5-oxofuran-2-acetate => 2-Oxo-2,3-dihydrofuran-5-acetate. 2-Carboxy-2,5-dihydro-5-oxofuran-2-acetate <=> 2-Oxo-2,3-dihydrofuran-5-acetate + CO2 (R03470, EC 4.1.1.44). Catalysed by 3-oxoadipate enol-lactonase / 4-carboxymuconolactone decarboxylase: CVT27_28535.
Phenol => 4-Hydroxybenzoate. 4-Hydroxybenzoate <=> Phenol + CO2 (R01238, EC 4.1.1.61). Catalysed by flavin prenyltransferase: CVT27_13395.
Adipate semialdehyde => Adipate. Adipate semialdehyde + NADP+ + H2O <=> Adipate + NADPH + H+ (R05099, EC 1.2.1.4). Catalysed by NADP-dependent aldehyde dehydrogenase: CVT27_06070.
3-(3-Hydroxyphenyl)propanoic acid => 3-(2,3-Dihydroxyphenyl)propanoate. 3-(3-Hydroxyphenyl)propanoic acid + Oxygen + NADH + H+ <=> 3-(2,3-Dihydroxyphenyl)propanoate + H2O + NAD+ (R06786, EC 1.14.13.127). Catalysed by 3-(3-hydroxy-phenyl)propionate hydroxylase: CVT27_26150.
Phenylpropanoate => cis-3-(Carboxy-ethyl)-3,5-cyclo-hexadiene-1,2-diol. Phenylpropanoate + Oxygen + NADH + H+ <=> cis-3-(Carboxy-ethyl)-3,5-cyclo-hexadiene-1,2-diol + NAD+ (R06782, EC 1.14.12.19). Catalysed by 3-phenylpropionate/trans-cinnamate dioxygenase ferredoxin reductase component: CVT27_07225, CVT27_08880; 3-phenylpropionate/trans-cinnamate dioxygenase ferredoxin component: CVT27_06210.
1-Hydroxymethylnaphthalene => 1-Naphthaldehyde. 1-Hydroxymethylnaphthalene + NAD+ <=> 1-Naphthaldehyde + NADH + H+ (R06917, EC 1.1.1.1). Catalysed by S-(hydroxymethyl)glutathione dehydrogenase / alcohol dehydrogenase: CVT27_05150, CVT27_08220; alcohol dehydrogenase, propanol-preferring: CVT27_01525.
(2-Naphthyl)methanol => 2-Naphthaldehyde. (2-Naphthyl)methanol + NAD+ <=> 2-Naphthaldehyde + NADH + H+ (R06927, EC 1.1.1.1). Catalysed by S-(hydroxymethyl)glutathione dehydrogenase / alcohol dehydrogenase: CVT27_05150, CVT27_08220; alcohol dehydrogenase, propanol-preferring: CVT27_01525.

Name of this pathway: Degradation of aromatic compounds - Streptomyces cavourensis
KEGG pathway scav01220
Class: Pathway map

Microorganisms are known to be capable of degrading diverse chemical substances including man-made chemicals in the environment that are mostly aromatic compounds. This diagram illustrates combination patterns of reaction modules for biodegradation of aromatic compounds, consisting of three main types of ring dihydroxylation modules, followed by meta- or ortho-cleavage modules, together with an optional preprocessing module for converting methyl group to carboxyl group on the aromatic ring.
